De Novo Triacylglycerol Biosynthesis TG(20:4(8Z,11Z,14Z,17Z)/20:4(8Z,11Z,14Z,17Z)/22:6(4Z,7Z,10Z,13Z,16Z,19Z)) (SMP0092147, PW093168)

Organism: Rattus norvegicus
Category: Metabolic

Description:
A triglyceride (TG, triacylglycerol, TAG, or triacylglyceride) is an ester derived from glycerol and three fatty acids. Triglycerides are the main constituents of body fat in humans and other animals, as well as vegetable fat. They are also present in the blood to enable the bidirectional transference of adipose fat and blood glucose from the liver, and are a major component of human skin oils (Wikipedia). De novo biosynthesis of triglycerides is also known as the phosphatidic acid pathway, and it is mainly associated with the liver and adipose tissue. All membrane-localized enzymes are coloured dark green in the image. First, dihydroxyacetone phosphate (or glycerone phosphate) from glycolysis is used by the cytosolic enzyme glycerol-3-phosphate dehydrogenase [NAD(+)] to synthesize sn-glycerol 3-phosphate. Second, the mitochondrial outer membrane enzyme glycerol-3-phosphate acyltransferase esterifies an acyl-group to the sn-1 position of sn-glycerol 3-phosphate to form 1-acyl-sn-glycerol 3-phosphate (lysophosphatidic acid or LPA). The next three steps are localized to the endoplasmic reticulum membrane. The enzyme 1-acyl-sn-glycerol-3-phosphate acyltransferase converts LPA into phosphatidic acid (1,2-diacyl-sn-glycerol 3-phosphate) by esterifying an acyl-group to the sn-2 position of the glycerol backbone. Next, magnesium-dependent phosphatidate phosphatase catalyzes the conversion of phosphatidic acid into diacylglycerol. Last, the enzyme diacylglycerol O-acyltransferase synthesizes triacylglycerol from diacylglycerol and a fatty acyl-CoA.

Reactions and transport:
1. NADH + Dihydroxyacetone phosphate + Hydrogen Ion => NAD + Glycerol 3-phosphate; catalyst: Glycerol-3-phosphate dehydrogenase [NAD(+)], cytoplasmic (Gpd1l)
2. Eicosatetraenoyl-CoA + Glycerol 3-phosphate => Coenzyme A + LPA(20:4(8Z,11Z,14Z,17Z)/0:0); catalyst: Glycerol-3-phosphate acyltransferase 2, mitochondrial (Gpat2)
3. Transport: LPA(20:4(8Z,11Z,14Z,17Z)/0:0) [Mitochondrial Outer Membrane] => LPA(20:4(8Z,11Z,14Z,17Z)/0:0) [Endoplasmic Reticulum Membrane]
4. LPA(20:4(8Z,11Z,14Z,17Z)/0:0) + Eicosatetraenoyl-CoA => Coenzyme A + PA(20:4(8Z,11Z,14Z,17Z)/20:4(8Z,11Z,14Z,17Z)); catalyst: 1-acylglycerol-3-phosphate O-acyltransferase 1
5. Water + PA(20:4(8Z,11Z,14Z,17Z)/20:4(8Z,11Z,14Z,17Z)) => DG(20:4(8Z,11Z,14Z,17Z)/20:4(8Z,11Z,14Z,17Z)/0:0) + Phosphate; catalyst: Lipin 2
6. DG(20:4(8Z,11Z,14Z,17Z)/20:4(8Z,11Z,14Z,17Z)/0:0) + Docosahexaenoyl-CoA => Coenzyme A + TG(20:4(8Z,11Z,14Z,17Z)/20:4(8Z,11Z,14Z,17Z)/22:6(4Z,7Z,10Z,13Z,16Z,19Z)); catalyst: Diacylglycerol O-acyltransferase (Dgat1)

Linked pathways:
Glycolysis via Dihydroxyacetone phosphate

Proteins:
Glycerol-3-phosphate dehydrogenase [NAD(+)] (Gpd1l, D3ZAP9); Glycerol-3-phosphate acyltransferase 2, mitochondrial (Gpat2, D3ZI76); 1-acylglycerol-3-phosphate O-acyltransferase 1; Lipin 2; Diacylglycerol O-acyltransferase 1 (Dgat1, Q9ERM3)

Metabolites:
Coenzyme A; DG(20:4(8Z,11Z,14Z,17Z)/20:4(8Z,11Z,14Z,17Z)/0:0); Dihydroxyacetone phosphate; Docosahexaenoyl-CoA; Eicosatetraenoyl-CoA; Glycerol 3-phosphate; Hydrogen Ion; LPA(20:4(8Z,11Z,14Z,17Z)/0:0); NAD; NADH; PA(20:4(8Z,11Z,14Z,17Z)/20:4(8Z,11Z,14Z,17Z)); Phosphate; TG(20:4(8Z,11Z,14Z,17Z)/20:4(8Z,11Z,14Z,17Z)/22:6(4Z,7Z,10Z,13Z,16Z,19Z)); Water